Purine synthesis in Bifidobacterium breve MCC 1604
Subsystem of AGORA2 Bifidobacterium breve MCC 1604, a genome-scale metabolic model of Bifidobacterium breve MCC 1604, version 2.01. It holds 11 reactions and 10 genes.

- N6-(1,2-Dicarboxyethyl)-AMP <-> AMP + Fumarate in the cytosol. adenylsuccinate lyase (EC 4.3.2.2), encoded by BBM1604_RS08090. Rhea 16856; KEGG R01083; MetaNetX MNXR95493.
- (S)-2-[5-Amino-1-(5-phospho-D-ribosyl)imidazole-4-carboxamido]succinate <-> 5-Amino-1-(5-Phospho-D-ribosyl)imidazole-4-carboxamide + Fumarate in the cytosol. adenylosuccinate lyase (EC 4.3.2.2), encoded by BBM1604_RS08090. MetaNetX MNXR95494.
- 10-Formyltetrahydrofolate + 5-Amino-1-(5-Phospho-D-ribosyl)imidazole-4-carboxamide <-> 5-Formamido-1-(5-phospho-D-ribosyl)imidazole-4-carboxamide + 5,6,7,8-Tetrahydrofolate in the cytosol. Phosphoribosylaminoimidazolecarboxamide Formyltransferase (EC 2.1.2.3), encoded by BBM1604_RS01745 and BBM1604_RS01745. Rhea 22195; KEGG R04560; MetaNetX MNXR95639.
- H2O + IMP <-> 5-Formamido-1-(5-phospho-D-ribosyl)imidazole-4-carboxamide in the cytosol. IMP Cyclohydrolase (EC 2.1.2.3, 3.5.4.10), encoded by BBM1604_RS01745 and BBM1604_RS01745. Rhea 18448; KEGG R01127; MetaNetX MNXR100783.
- L-glutamine + H2O + 5-Phospho-alpha-D-ribose 1-diphosphate -> L-glutamate + Diphosphate + 5-Phospho-beta-D-ribosylamine in the cytosol. Glutamine Phosphoribosyldiphosphate Amidotransferase (EC 2.4.2.14), encoded by BBM1604_RS06330. Rhea 14908; KEGG R01072; MetaNetX MNXR100287.
- ATP + Glycine + 5-Phospho-beta-D-ribosylamine -> ADP + N1-(5-Phospho-D-ribosyl)glycinamide + H+ + phosphate in the cytosol. phosphoribosylglycinamide synthetase (EC 6.3.4.13), encoded by BBM1604_RS06340. MetaNetX MNXR69784.
- ATP + Formate + N1-(5-Phospho-D-ribosyl)glycinamide -> ADP + N2-Formyl-N1-(5-phospho-D-ribosyl)glycinamide + H+ + phosphate in the cytosol. GAR transformylase-T (EC 2.1.2.-), encoded by BBM1604_RS06255. MetaNetX MNXR2552.
- ATP + N2-Formyl-N1-(5-phospho-D-ribosyl)glycinamide + L-glutamine + H2O -> ADP + 2-(Formamido)-N1-(5-phospho-D-ribosyl)acetamidine + L-glutamate + H+ + phosphate in the cytosol. Phosphoribosylformylglycinamidine Synthase (EC 6.3.5.3), encoded by BBM1604_RS06265 and unknown gene and BBM1604_RS06265. MetaNetX MNXR103165.
- ATP + 2-(Formamido)-N1-(5-phospho-D-ribosyl)acetamidine -> ADP + 5-amino-1-(5-phospho-D-ribosyl)imidazole + 2 H+ + phosphate in the cytosol. phosphoribosylaminoimidazole synthase (EC 6.3.3.1), encoded by BBM1604_RS06335. MetaNetX MNXR103157.
- 5-amino-1-(5-phospho-D-ribosyl)imidazole + ATP + Bicarbonate -> 5-amino-1-(5-phospho-D-ribosyl)imidazole-4-carboxylate + ADP + H+ + phosphate in the cytosol. Phosphoribosylaminoimidazole carboxylase (EC 4.1.1.21), encoded by BBM1604_RS06450 and BBM1604_RS06445. MetaNetX MNXR79878.
- 5-amino-1-(5-phospho-D-ribosyl)imidazole-4-carboxylate + L-aspartate + ATP -> (S)-2-[5-Amino-1-(5-phospho-D-ribosyl)imidazole-4-carboxamido]succinate + ADP + H+ + phosphate in the cytosol. phosphoribosylaminoimidazolesuccinocarboxamide synthase (EC 6.3.2.6), encoded by BBM1604_RS06260. MetaNetX MNXR103158.